One subsystem of Staphylococcus_intermedius_ATCC_27335 (opencobra/cobratoolbox), a genome-scale metabolic model of Staphylococcus intermedius: 11 reactions and 9 genes.

1. acyl-carrier protein synthase, EC 2.7.8.7
   CoA + apoprotein -> H+ + acyl carrier protein + adenosine 3',5'-bismonophosphate(4-)  (cytosol)
   Genes: g.31991.CDS.1389 or g.31991.CDS.997

2. pantothenate kinase, EC 2.7.1.33
   ATP + (R)-Pantothenate -> H+ + ADP + D-4'-Phosphopantothenate  (cytosol)
   Genes: g.31991.CDS.1418 or g.31991.CDS.1418

3. phosphopantothenate-cysteine ligase, EC 6.3.2, 6.3.2.5
   ATP + L-cysteine + D-4'-Phosphopantothenate -> H+ + AMP + Diphosphate + N-((R)-4-Phosphopantothenoyl)-L-cysteine  (cytosol)
   Genes: g.31991.CDS.1435

4. phosphopantothenoylcysteine decarboxylase, EC 4.1.1.36
   H+ + N-((R)-4-Phosphopantothenoyl)-L-cysteine -> CO2 + Pantetheine 4'-phosphate  (cytosol)
   Genes: g.31991.CDS.1561 and g.31991.CDS.1435

5. Phosphopantetheine adenylyltransferase (EC 2.7.7.3)
   H+ + ATP + Pantetheine 4'-phosphate -> Diphosphate + Dephospho-CoA  (cytosol)
   Genes: g.31991.CDS.685

6. dephospho-CoA kinase, EC 2.7.1.24
   ATP + Dephospho-CoA -> H+ + ADP + CoA  (cytosol)
   Genes: g.31991.CDS.1902

7. ATP:pantothenate 4-phosphotransferase Pantothenate and CoA biosynthesis EC:2.7.1.33
   ATP + pantetheine <-> H+ + ADP + Pantetheine 4'-phosphate  (cytosol)
   Genes: g.31991.CDS.1418

8. (R)-4-Phosphopantothenate:L-cysteine ligase EC:6.3.2.5
   L-cysteine + CTP + D-4'-Phosphopantothenate -> H+ + Diphosphate + CMP + N-((R)-4-Phosphopantothenoyl)-L-cysteine  (cytosol)
   Genes: g.31991.CDS.1435

9. 2 dehydropantoate formaldehyde lyase 3 methyl 2 oxobutanoate forming
   2-Dehydropantoate <-> 3-methyl-2-oxobutanoate + formaldehyde  (cytosol)
   Genes: g.31991.CDS.49

10. 3-methyl-2-oxobutanoate hydroxymethyltransferase, EC 2.1.2.11
   H2O + 3-methyl-2-oxobutanoate + 5,10-Methylenetetrahydrofolate -> 2-Dehydropantoate + 5,6,7,8-Tetrahydrofolate  (cytosol)
   Genes: g.31991.CDS.49

11. 2 dehydropantoate 2 reductase
   H+ + 2-Dehydropantoate + NADPH <-> NADP+ + (R)-Pantoate  (cytosol)
   Genes: g.31991.CDS.1137 or g.31991.CDS.1137

Genes: g.31991.CDS.49, g.31991.CDS.1389, g.31991.CDS.997, g.31991.CDS.1902, g.31991.CDS.1137, g.31991.CDS.1418, g.31991.CDS.1561, g.31991.CDS.1435, g.31991.CDS.685

Subsystem: CoA synthesis